Lactobacillus animalis strain P38 (Tjmoutinho/Lactobacillus), a genome-scale metabolic model of Ligilactobacillus animalis: subsystems with one or two reactions
The model file names no subsystems; reactions are grouped by the subsystem or pathway that their identifiers have in BiGG, VMH, KEGG or MetaCyc, so a group may be only a fragment of its pathway.

1. trans-2-Methyl-5-isopropylhexa-2,5-dienal dehydrogenase, EC 1.2.1.-
   H2O + NAD + trans-2-Methyl-5-isopropylhexa-2,5-dienal ⇌ NADH + 2 H+ + trans-2-Methyl-5-isopropylhexa-2,5-dienoic acid  (cytosol)
   Genes: 1605_._14_._peg_._1009
2. cis-2-Methyl-5-isopropylhexa-2,5-dienal dehydrogenase, EC 1.2.1.-
   H2O + NAD + cis-2-Methyl-5-isopropylhexa-2,5-dienal ⇌ NADH + 2 H+ + cis-2-Methyl-5-isopropylhexa-2,5-dienoic acid  (cytosol)
   Genes: 1605_._14_._peg_._1009
Subsystem: Limonene and pinene degradation

1. S-ribosylhomocysteine lyase, EC 4.4.1.21
   S-Ribosylhomocysteine → Homocysteine + 4-5-dihydroxy-2-3-pentanedione  (cytosol)
   Genes: 1605_._14_._peg_._1405
Subsystem: S-adenosyl-L-methionine cycle I

1. ATP:D-fructose-6-phosphate 1-phosphotransferase, EC 2.7.1.11
   ATP + D-fructose-6-phosphate ⇌ ADP + H+ + D-fructose-1,6-bisphosphate  (cytosol)
   Genes: 1605_._14_._peg_._1193 or (1605_._14_._peg_._1356 or 1605_._14_._peg_._483)
2. D-fructose-1,6-bisphosphate D-glyceraldehyde-3-phosphate-lyase (glycerone-phosphate-forming), EC 4.1.2.13
   D-fructose-1,6-bisphosphate ⇌ Glycerone-phosphate + Glyceraldehyde3-phosphate  (cytosol)
   Genes: 1605_._14_._peg_._612
Subsystem: Methane metabolism

1. diphosphate phosphohydrolase, EC 3.6.1.1
   H2O + PPi → 2 Phosphate + H+  (cytosol)
   Genes: 1605_._14_._peg_._1139
Subsystem: (aminomethyl)phosphonate degradation

1. N-Acetyl-beta-alanine amidohydrolase, EC 3.5.1.21
   H2O + N-Acetyl-beta-alanine ⇌ Acetate + beta-Alanine  (cytosol)
   Genes: 1605_._14_._peg_._1627 or 1605_._14_._peg_._1673
2. beta-alanyl-CoA ammonia-lyase (acryloyl-CoA-forming), EC 4.3.1.6
   beta-Alanyl-CoA ⇌ NH3 + Acrylyl-CoA  (cytosol)
   Genes: 1605_._14_._peg_._1753
Subsystem: beta-Alanine metabolism

1. CTP:ethanolamine-phosphate cytidylyltransferase, EC 2.7.7.14
   CTP + Ciliatine ⇌ PPi + H+ + CMPciliatine  (cytosol)
   Genes: 1605_._14_._peg_._864
Subsystem: Phosphonate and phosphinate metabolism

1. galactarate hydro-lyase (5-dehydro-4-deoxy-D-glucarate-forming), EC 4.2.1.42
   D-Mucic acid → H2O + 5-Dehydro-4-deoxy-D-glucarate  (cytosol)
   Genes: 1605_._14_._peg_._435
2. rxn07493, EC 2.7.7.-, 2.7.7.69
   Phosphate + H+ + GDP-L-galactose ⇌ GDP + L-Galactose 1-phosphate  (cytosol)
   Genes: 1605_._14_._peg_._1014
Subsystem: Ascorbate and aldarate metabolism

1. 1D-myo-Inositol 1-phosphate phosphohydrolase, EC 3.1.3.25
   H2O + Inositol 1-phosphate → Phosphate + L-Inositol  (cytosol)
   Genes: 1605_._14_._peg_._820
2. 1D-myo-Inositol 4-phosphate phosphohydrolase, EC 3.1.3.25
   H2O + Inositol 4-phosphate → Phosphate + L-Inositol  (cytosol)
   Genes: 1605_._14_._peg_._820
Subsystem: Inositol phosphate metabolism

1. N-(D-1-carboxyethyl)-beta-alanine:NAD+ oxidoreductase (beta-alanine-forming), EC 1.5.1.26
   H2O + NAD + beta-Alanopine ⇌ NADH + Pyruvate + H+ + beta-Alanine  (cytosol)
   Genes: 1605_._14_._peg_._1017
Subsystem: pyruvate fermentation to opines

1. acetaldehyde:NAD+ oxidoreductase (CoA-acetylating), EC 1.2.1.10
   NAD + CoA + Acetaldehyde ⇌ NADH + Acetyl-CoA + H+  (cytosol)
   Genes: 1605_._14_._peg_._1615
2. L-Phenylalanine:2-oxoglutarate aminotransferase, EC 2.6.1.1, 2.6.1.5, 2.6.1.57
   2-Oxoglutarate + L-Phenylalanine ⇌ L-Glutamate + Phenylpyruvate  (cytosol)
   Genes: 1605_._14_._peg_._1136
Subsystem: Phenylalanine metabolism

1. L-Citrulline N5-carbamoyldihydrolase, EC 3.5.1.20
   H2O + 2 H+ + Citrulline ⇌ CO2 + NH3 + Ornithine  (cytosol)
   Genes: 1605_._14_._peg_._1049
Subsystem: L-proline biosynthesis II (from arginine)

1. UDP-N-acetyl-D-mannosamine:N-acetyl-beta-D-glucosaminyldiphosphoundecaprenol beta-1,4-N-acetylmannosaminyltransferase, EC 2.4.1.187
   UDP-N-acetyl-D-mannosamine + Undecaprenyl diphospho N-acetyl-glucosamine ⇌ UDP + N-Acetyl-beta-D-mannosaminyl-1,4-N-acetyl-D- glucosaminyldiphosphoundecaprenol  (cytosol)
   Genes: 1605_._14_._peg_._1677
Subsystem: poly(ribitol phosphate) wall teichoic acid biosynthesis I (B. subtilis)

1. sucrose:sucrose 1'-beta-D-fructosyltransferase, EC 2.4.1.99
   2 Sucrose ⇌ D-Glucose + 1F-beta-D-Fructosylsucrose  (cytosol)
   Genes: 1605_._14_._peg_._1678
Subsystem: fructan biosynthesis

1. glycerol transport in/out via diffusion reversible
   Glycerol [cytosol] ⇌ Glycerol [extracellular]
   Genes: 1605_._14_._peg_._293 or 1605_._14_._peg_._601
Subsystem: glycerol degradation I

1. ATP:3'-dephospho-CoA 5-triphosphoribosyltransferase, EC 2.4.2.52, 2.7.8.25
   ATP + Dephospho-CoA ⇌ Adenine + 2'-(5''-triphosphoribosyl)-3'-dephospho-CoA  (cytosol)
   Genes: 1605_._14_._peg_._724
Subsystem: citrate lyase activation

1. rxn03762, EC 2.5.1.66
   L-Arginine + Glyceraldehyde3-phosphate ⇌ Phosphate + H+ + L-N2-(2-Carboxyethyl)arginine  (cytosol)
   Genes: 1605_._14_._peg_._1560 or 1605_._14_._peg_._734
Subsystem: Clavulanic acid biosynthesis

1. ATP:riboflavin 5'-phosphotransferase, EC 2.7.1.26
   ATP + Riboflavin ⇌ ADP + FMN + H+  (cytosol)
   Genes: 1605_._14_._peg_._1258 and 1605_._14_._peg_._1258
2. ATP:FMN adenylyltransferase, EC 2.7.7.2
   ATP + FMN → PPi + FAD  (cytosol)
   Genes: 1605_._14_._peg_._1258 and 1605_._14_._peg_._1258
Subsystem: Riboflavin metabolism

1. Sedoheptulose 1,7-bisphosphate D-glyceraldehyde-3-phosphate-lyase, EC 4.1.2.-, 4.1.2.13
   Sedoheptulose 1,7-bisphosphate ⇌ Glycerone-phosphate + D-Erythrose4-phosphate  (cytosol)
   Genes: 1605_._14_._peg_._612
2. D-fructose-6-phosphate D-erythrose-4-phosphate-lyase (adding phosphate; acetyl-phosphate-forming), EC 4.1.2.22
   Phosphate + D-fructose-6-phosphate → H2O + Acetylphosphate + D-Erythrose4-phosphate  (cytosol)
   Genes: 1605_._14_._peg_._270
Subsystem: Carbon fixation in photosynthetic organisms

1. acetyl-CoA:acetoacetyl-CoA C-acetyltransferase (thioester-hydrolysing, carboxymethyl-forming), EC 2.3.3.10, 4.1.3.5
   H2O + Acetyl-CoA + Acetoacetyl-CoA → CoA + H+ + HMG-CoA  (cytosol)
   Genes: 1605_._14_._peg_._847
Subsystem: Synthesis and degradation of ketone bodies

1. rxn07261, EC 2.7.8.1
   CMP + 2 H+ + Plasmenylethanolamine ⇌ CDPethanolamine + 1-Alkenyl-2-acylglycerol  (cytosol)
   Genes: 1605_._14_._peg_._793
2. CDPethanolamine:1-alkyl-2-acylglycerol ethanolaminephosphotransferase, EC 2.7.8.1
   CDPethanolamine + 1-Alkyl-2-acylglycerol ⇌ CMP + 2 H+ + 1-Alkyl-2-acylglycerophosphoethanolamine  (cytosol)
   Genes: 1605_._14_._peg_._793
Subsystem: Ether lipid metabolism

1. ATP:lipoate adenylyltransferase, EC 2.7.7.63
   ATP + Lipoate ⇌ PPi + Lipoyl-AMP  (cytosol)
   Genes: 1605_._14_._peg_._1749
Subsystem: Lipoic acid metabolism

1. UDP galactose:undecaprenyl-phosphate galactose phosphotransferase, EC 2.7.8.6
   UDP-galactose + Undecaprenylphosphate ⇌ UMP + alpha-D-Galactosyl-diphosphoundecaprenol  (cytosol)
   Genes: 1605_._14_._peg_._422 or 1605_._14_._peg_._443
Subsystem: succinoglycan biosynthesis

1. rxn03921, EC 1.2.1.-
   H2O + NAD + 1-Hydroxy-2-naphthaldehyde ⇌ NADH + 2 H+ + 1-Hydroxy-2-naphthoate  (cytosol)
   Genes: 1605_._14_._peg_._1009
2. 2-formylbenzoate:NAD+ oxidoreductase, EC 1.2.1.78
   H2O + NAD + o-Formylbenzoic acid ⇌ NADH + 2 H+ + Phthalate  (cytosol)
   Genes: 1605_._14_._peg_._1009
Subsystem: Polycyclic aromatic hydrocarbon degradation

1. 6-Amino-2-oxohexanoate cyclation
   2-Oxo-6-aminocaproate → H2O + H+ + delta1-Piperideine-2-carboxylate  (cytosol)
2. N2-(D-1-carboxylethyl)-L-lysine:NADP+ oxidoreductase (L-lysine-forming), EC 1.5.1.16
   H2O + NADP + Lysopine ⇌ NADPH + Pyruvate + L-Lysine + H+  (cytosol)
   Genes: 1605_._14_._peg_._1672
Subsystem: Lysine degradation

1. trans-3-Chloro-2-propene-1-ol:NAD+ oxidoreductase, EC 1.1.1.1
   NAD + trans-3-Chloro-2-propene-1-ol ⇌ NADH + H+ + 3-Chloroallyl aldehyde  (cytosol)
   Genes: 1605_._14_._peg_._1529 or 1605_._14_._peg_._1588 or 1605_._14_._peg_._1615 or 1605_._14_._peg_._239
2. cis-3-Chloro-2-propene-1-ol:NAD+ oxidoreductase, EC 1.1.1.1
   NAD + cis-3-Chloro-2-propene-1-ol ⇌ NADH + H+ + cis-3-Chloroallyl aldehyde  (cytosol)
   Genes: 1605_._14_._peg_._1529 or 1605_._14_._peg_._1588 or 1605_._14_._peg_._1615 or 1605_._14_._peg_._239
Subsystem: Chloroalkane and chloroalkene degradation

1. S-Adenosyl-L-methionine:5,7,4'-trihydroxyflavone 4'-O-methyltransferase, EC 2.1.1.75
   S-Adenosyl-L-methionine + Apigenin ⇌ S-Adenosyl-homocysteine + H+ + Acacetin  (cytosol)
   Genes: 1605_._14_._peg_._117
Subsystem: Flavone and flavonol biosynthesis

1. Farnesyl diphosphate:Isopentenyl diphosphate farnesyl cistransferase, EC 2.5.1.-
   Isopentenyldiphosphate + Farnesyldiphosphate → PPi + H+ + trans,trans,cis-Geranylgeranyl diphosphate  (cytosol)
   Genes: 1605_._14_._peg_._1270
Subsystem: rubber biosynthesis

1. nitrite:NADP+ oxidoreductase, EC 1.7.1.2, 1.7.1.3
   H2O + NADP + Nitrite ⇌ NADPH + H+ + Nitrate  (cytosol)
   Genes: 1605_._14_._peg_._1369
Subsystem: Nitrogen metabolism

1. L-arogenate:2-oxoglutarate aminotransferase, EC 2.6.1.57, 2.6.1.78
   Oxaloacetate + Pretyrosine ⇌ L-Aspartate + Prephenate  (cytosol)
   Genes: 1605_._14_._peg_._1136
Subsystem: Phenylalanine, tyrosine and tryptophan biosynthesis

1. dimethylallyl-diphosphate:leachianone-G 2''-dimethylallyltransferase, EC 2.5.1.71
   DMAPP + Leachianone G ⇌ PPi + H+ + Sophoraflavanone G  (cytosol)
   Genes: 1605_._14_._peg_._902
Subsystem: sophoraflavanone G biosynthesis

1. Phosphoenolpyruvate:glycerone phosphotransferase, EC 2.7.1.121
   Phosphoenolpyruvate + Glycerone ⇌ Pyruvate + Glycerone-phosphate  (cytosol)
   Genes: 1605_._14_._peg_._292 or 1605_._14_._peg_._292 or 1605_._14_._peg_._291 or 1605_._14_._peg_._290
Subsystem: glycerol degradation V

1. primary_alcohol:NAD+ oxidoreductase, EC 1.1.1.1, 1.1.1.71
   NAD + 1-Alcohol ⇌ NADH + H+ + RCHO  (cytosol)
   Genes: 1605_._14_._peg_._1529 or 1605_._14_._peg_._1588 or 1605_._14_._peg_._1615 or 1605_._14_._peg_._239
2. Acetyl-CoA:acetyl-CoA C-acetyltransferase, EC 2.3.1.9
   2 Acetyl-CoA → CoA + Acetoacetyl-CoA  (cytosol)
Subsystem: Fatty Acid Degradation

1. rxn11040, EC 1.1.1.343, 1.1.1.44
   NAD + 6-Phospho-D-gluconate ⇌ NADH + CO2 + D-Ribulose5-phosphate  (cytosol)
   Genes: 1605_._14_._peg_._841
Subsystem: heterolactic fermentation

1. rxn03366, EC 1.2.1.-
   H2O + NADP + 5-(2'-Formylethyl)-4,6-dihydroxypicolinate ⇌ NADPH + 2 H+ + 5-(2'-Carboxyethyl)-4,6-dihydroxypicolinate  (cytosol)
   Genes: 1605_._14_._peg_._1009
2. rxn03365, EC 1.2.1.-
   H2O + NAD + 5-(2'-Formylethyl)-4,6-dihydroxypicolinate ⇌ NADH + 2 H+ + 5-(2'-Carboxyethyl)-4,6-dihydroxypicolinate  (cytosol)
   Genes: 1605_._14_._peg_._1009
Subsystem: Tryptophan metabolism

1. F(1)-ATPase, EC 3.6.3.14, 7.1.2.2
   ADP [cytosol] + Phosphate [cytosol] + 4 H+ [extracellular] ⇌ H2O [cytosol] + ATP [cytosol] + 3 H+ [cytosol]
   Genes: 1605_._14_._peg_._728 and 1605_._14_._peg_._729 and 1605_._14_._peg_._730 and 1605_._14_._peg_._731 and 1605_._14_._peg_._732
Subsystem: ATP biosynthesis

1. alanine racemase, EC 5.1.1.1
   L-Alanine ⇌ D-Alanine  (cytosol)
   Genes: 1605_._14_._peg_._82 or 1605_._14_._peg_._532
2. D-AlanineD-Alanine ligase (ADP-forming), EC 6.3.2.4
   ATP + 2 D-Alanine → ADP + Phosphate + H+ + Ala-Ala  (cytosol)
Subsystem: D-Alanine metabolism

1. CTP:3-deoxy-D-manno-octulosonate cytidylyltransferase, EC 2.7.7.38
   CTP + KDO → PPi + H+ + CMP-KDO  (cytosol)
   Genes: 1605_._14_._peg_._1269
Subsystem: Lipopolysaccharide biosynthesis

1. D-lactate dehydrogenase, EC 1.1.-.-, 1.1.2.4, 1.1.5.-
   D-Lactate + Ubiquinone-8 → Pyruvate + Ubiquinol-8  (cytosol)
   Genes: 1605_._14_._peg_._983
Subsystem: superpathway of methylglyoxal degradation

1. dihydronicotinamide adenine dinucleotide-coenzyme Q reductase, EC 1.6.5.2, 1.6.5.3, 1.6.5.9
   NADH + H+ + Ubiquinone-8 → NAD + Ubiquinol-8  (cytosol)
   Genes: 1605_._14_._peg_._87
Subsystem: aerobic respiration I (cytochrome c)

1. 2'-hydroxybiphenyl-2-sulfinate sulfohydrolase, EC 3.13.1.3
   H2O + 2'-Hydroxybiphenyl-2-sulfinate ⇌ Sulfite + 2-Biphenylol  (cytosol)
   Genes: 1605_._14_._peg_._395
Subsystem: dibenzothiophene desulfurization

1. 3-Ketolactose galactohydrolase, EC 3.2.1.23
   H2O + 3-Ketolactose ⇌ beta-D-Glucose + 3-Keto-beta-D-galactose  (cytosol)
   Genes: 1605_._14_._peg_._1621 or 1605_._14_._peg_._670
Subsystem: lactose degradation II

1. violaxanthin-neoxanthin isomerase (epoxide-opening), EC 5.3.99.9
   Violaxanthin ⇌ Neoxanthin  (cytosol)
   Genes: 1605_._14_._peg_._1687 or 1605_._14_._peg_._245 or 1605_._14_._peg_._259 or 1605_._14_._peg_._271 or 1605_._14_._peg_._715
2. violaxanthin-neoxanthin isomerase (epoxide-opening), EC 5.3.99.9
   9'-cis-Neoxanthin ⇌ 9-cis-Violaxanthin  (cytosol)
   Genes: 1605_._14_._peg_._1687 or 1605_._14_._peg_._245 or 1605_._14_._peg_._259 or 1605_._14_._peg_._271 or 1605_._14_._peg_._715
Subsystem: Carotenoid biosynthesis

1. (Z)-phenylacetaldehyde-oxime hydro-lyase, EC 4.99.1.7
   (Z)-Phenylacetaldehyde oxime ⇌ H2O + Benzyl cyanide  (cytosol)
   Genes: 1605_._14_._peg_._82
Subsystem: Cyanoamino acid metabolism

1. Trichloroethanol:NAD+ oxidoreductase, EC 1.1.1.1
   NADH + H+ + Chloral hydrate ⇌ H2O + NAD + Trichloroethanol  (cytosol)
   Genes: 1605_._14_._peg_._1529 or 1605_._14_._peg_._1588 or 1605_._14_._peg_._1615 or 1605_._14_._peg_._239
Subsystem: Metabolism of xenobiotics by cytochrome P450

1. CMP-N-acetylneuraminate:alpha-N-acetylneuraminyl-2,3-beta-D-galactoside alpha-2,8-N-acetylneuraminyltransferase, EC 2.4.99.8
   CMP-N-acetylneuraminate + GM3 ⇌ CMP + H+ + GD3  (cytosol)
   Genes: 1605_._14_._peg_._973
2. D-Galactosyl-N-acetyl-D-galactosaminyl-(N-acetylneuraminyl)-D- galactosyl-D-glucosylceramide galactohydrolase, EC 3.2.1.23
   H2O + GM1 ⇌ Galactose + GM2  (cytosol)
   Genes: 1605_._14_._peg_._1621 or 1605_._14_._peg_._670
Subsystem: Glycosphingolipid biosynthesis - ganglio series

1. 4-Carboxymuconolactone carboxy-lyase, EC 4.1.1.44
   H+ + 4-Carboxymuconolactone → CO2 + 3-oxoadipate-enol-lactone  (cytosol)
   Genes: 1605_._14_._peg_._474
Subsystem: Benzoate degradation

1. S-methylmethionine homocysteine transmethylase, EC 2.1.1.10
   Homocysteine + S-Methyl-L-methionine ⇌ 2 L-Methionine + H+  (cytosol)
   Genes: 1605_._14_._peg_._135
Subsystem: L-methionine salvage from L-homocysteine

1. rxn02604, EC 3.2.1.119
   Mandelonitrile + Vicianose ⇌ H2O + (R)-Vicianin  (cytosol)
   Genes: 1605_._14_._peg_._1816
Subsystem: vicianin bioactivation

1. rxn04658, EC 1.2.1.-
   NADPH + H+ + N2-Acetyl-L-aminoadipyl-delta-phosphate → NADP + Phosphate + N2-Acetyl-L-aminoadipate semialdehyde  (cytosol)
   Genes: 1605_._14_._peg_._1009
Subsystem: L-lysine biosynthesis V

1. 5-fluorouridine monophosphate:diphosphate phospho-alpha-D-ribosyl-transferase, EC 2.4.2.10
   PRPP + 5-FU ⇌ PPi + 5-Fluorouridine monophosphate  (cytosol)
   Genes: 1605_._14_._peg_._1344
2. 5'-deoxy-5-fluorocytidine aminohydrolase, EC 3.5.4.5
   H2O + H+ + 5'-Deoxy-5-fluorocytidine ⇌ NH3 + Doxifluridine  (cytosol)
   Genes: 1605_._14_._peg_._970
Subsystem: Drug metabolism - other enzymes

1. methyloxaloacetate carboxy-lyase (2-oxobutanoate-forming), EC 4.1.1.3
   CO2 + 2-Oxobutyrate ⇌ H+ + Methyloxaloacetate  (cytosol)
   Genes: 1605_._14_._peg_._1169
Subsystem: C5-Branched dibasic acid metabolism

1. 3,4-Dihydroxyphenylethyleneglycol:NAD+ oxidoreductase, EC 1.1.1.1
   NAD + 3,4-Dihydroxyphenylethyleneglycol ⇌ NADH + H+ + 3,4-Dihydroxymandelaldehyde  (cytosol)
   Genes: 1605_._14_._peg_._1529 or 1605_._14_._peg_._1588 or 1605_._14_._peg_._1615 or 1605_._14_._peg_._239
Subsystem: Tyrosine metabolism

1. ATP:Sedoheptulose 7-phosphate 1-phosphotransferase, EC 2.7.1.11
   ATP + Sedoheptulose7-phosphate ⇌ ADP + H+ + Sedoheptulose 1,7-bisphosphate  (cytosol)
   Genes: 1605_._14_._peg_._1193 or (1605_._14_._peg_._1356 or 1605_._14_._peg_._483)
Subsystem: sedoheptulose bisphosphate bypass

1. D-glucose-6-phosphate:NADP+ 1-oxidoreductase, EC 1.1.1.363, 1.1.1.49
   NADP + D-glucose-6-phosphate ⇌ NADPH + H+ + 6-phospho-D-glucono-1-5-lactone  (cytosol)
   Genes: 1605_._14_._peg_._691
Subsystem: pentose phosphate pathway (oxidative branch) I

1. 7,8-dihydropteroate:L-glutamate ligase (ADP-forming), EC 6.3.2.12, 6.3.2.17
   ATP + L-Glutamate + Dihydropteroate → ADP + Phosphate + H+ + Dihydrofolate  (cytosol)
   Genes: 1605_._14_._peg_._773 and 1605_._14_._peg_._773
2. Tetrahydrofolate:L-glutamate gamma-ligase (ADP-forming), EC 6.3.2.17
   ATP + L-Glutamate + Tetrahydrofolate → ADP + Phosphate + H+ + THF-L-glutamate  (cytosol)
   Genes: 1605_._14_._peg_._773 and 1605_._14_._peg_._773
Subsystem: Folate biosynthesis

1. S-adenosyl-L-methionine:S-adenosyl-L-methionine 3-amino-3-carboxypropyltransferase, EC 2.5.1.43
   3 S-Adenosyl-L-methionine ⇌ 4 H+ + 3 5-Methylthioadenosine + Nicotianamine  (cytosol)
   Genes: 1605_._14_._peg_._522
Subsystem: 2'-deoxymugineic acid phytosiderophore biosynthesis

1. D-Arabinonate hydro-lyase, EC 4.2.1.5
   D-Arabinonate ⇌ H2O + 2-Dehydro-3-deoxy-D-xylonate  (cytosol)
   Genes: 1605_._14_._peg_._1296
Subsystem: superpathway of pentose and pentitol degradation

1. UDP-N-acetyl-D-glucosamine:undecaprenyl-phosphate N-acetyl-D-glucosamine phosphotransferase, EC 2.7.8.33
   UDP-N-acetylglucosamine + Undecaprenylphosphate → UMP + Undecaprenyl diphospho N-acetyl-glucosamine  (cytosol)
Subsystem: enterobacterial common antigen biosynthesis

1. 1,4-dihydroxy-2-naphthoate octaprenyltransferase, EC 2.5.1.74
   1-4-Dihydroxy-2-naphthoate + Farnesylfarnesylgeraniol → CO2 + PPi + 2-Demethylmenaquinol 8  (cytosol)
2. S-adenosylmethione:2-demthylmenaquinole methyltransferase (menaquinone 8), EC 2.1.1.163
   S-Adenosyl-L-methionine + 2-Demethylmenaquinol 8 → S-Adenosyl-homocysteine + H+ + Menaquinol 8  (cytosol)
Subsystem: superpathway of chorismate metabolism

1. 4-methyl-2-oxopentanoate:NAD+ oxidoreductase (CoA-mehtylpropanoylating), EC 1.2.1.25
   NAD + CoA + 4MOP → NADH + CO2 + Isovaleryl-CoA  (cytosol)
Subsystem: L-leucine degradation I

1. (S)-3-methyl-2-oxopentanoate:NAD+ 2-oxidoreductase (CoA-methylbutanoylating), EC 1.2.1.-, 1.2.1.25
   NAD + CoA + 3MOP → NADH + CO2 + 2-Methylbutyryl-CoA  (cytosol)
Subsystem: L-isoleucine degradation I

1. S-adenosyl-L-methionine:N,N-dimethylglycine N-methyltransferase, EC 2.1.1.-, 2.1.1.157, 2.1.1.161
   S-Adenosyl-homocysteine + H+ + BET → S-Adenosyl-L-methionine + Dimethylglycine  (cytosol)
2. S-adenosyl-L-methionine:sarcosine N-methyltransferase, EC 2.1.1.-, 2.1.1.156, 2.1.1.157
   S-Adenosyl-homocysteine + H+ + Dimethylglycine → S-Adenosyl-L-methionine + Sarcosine  (cytosol)
Subsystem: glycine betaine biosynthesis IV (from glycine)

1. Squalene synthase, EC 2.5.1.21
   NADP + 2 PPi + H+ + Supraene → NADPH + 2 Farnesyldiphosphate  (cytosol)
Subsystem: superpathway of ergosterol biosynthesis I